Path2Models BMID000000141737: Fatty acid biosynthesis
Organism: Francisella tularensis subsp. holarctica (strain FTNF002-00 / FTA)
44 reactions and 14 genes.
The model assigns no subsystems; reactions are grouped by the KEGG pathway of their KEGG reaction, so a group may be only a fragment of its pathway. Arrows are two-way because the pipeline did not curate directions.

reaction | equation | compartment | EC | gene rule | PMID
MNXR1839_i: R07765 | H(+) + NADH(2-) + (2E)-Octadecenoyl-[acp] <-> Octadecanoyl-[acyl-carrier protein] + NAD(+) | intracellular | 1.3.1.93 | FTA_1529 | -
MNXR59480_i: Acyl-[acyl-carrier-protein],hydrogen-donor:oxygen oxidoreductase | Oleoyl-[acyl-carrier protein] + 2 H2O + an oxidized electron acceptor <-> Octadecanoyl-[acyl-carrier protein] + AH2 + dioxygen | intracellular | 1.14.19.2 | FTA_0590 or FTA_1843 | -
MNXR1835_i: Hexadecanoyl-[acyl-carrier protein]:malonyl-CoA C-acyltransferase(decarboxylating, oxoacyl- and enoyl-reducing) | H(+) + NADH(2-) + trans-Hexadec-2-enoyl-[acp] <-> NAD(+) + palmitoyl-[acyl-carrier protein] | intracellular | 1.3.1.9, 2.3.1.86 | FTA_1529 | -
MNXR36453_i: R07762 | CO(2) + 3-Oxostearoyl-[acp] + holo-[acyl-carrier protein] <-> carboxyacetyl-[acyl-carrier protein] + palmitoyl-[acyl-carrier protein] | intracellular | 2.3.1.179, 2.3.1.199, 2.3.1.41 | FTA_1200 | -
MNXR1836_i: Hexadecanoyl-[acyl-carrier protein:malonyl-CoA C-acyltransferase(decarboxylating, oxoacyl- and enoyl-reducing and thioester-hydrolysing) | H(+) + trans-Hexadec-2-enoyl-[acp] + NADPH <-> NADP(+) + palmitoyl-[acyl-carrier protein] | intracellular | 1.3.1.10, 2.3.1.85 | FTA_1529 | -
MNXR192_i: R07763 | H(+) + 3-Oxostearoyl-[acp] + NADPH <-> 3-Hydroxyoctadecanoyl-[acp] + NADP(+) | intracellular | 1.1.1.100 | FTA_1202 | -
MNXR148_i: R07764 | H2O + (2E)-Octadecenoyl-[acp] <-> 3-Hydroxyoctadecanoyl-[acp] | intracellular | 4.2.1.134 | FTA_0571 | -
MNXR190_i: (3R)-3-Hydroxypalmitoyl-[acyl-carrier-protein]:NADP+ oxidoreductase | H(+) + 3-oxopalmitoyl-[acyl-carrier protein] + NADPH <-> (3R)-3-Hydroxypalmitoyl-[acyl-carrier protein] + NADP(+) | intracellular | 1.1.1.100, 2.3.1.85, 2.3.1.86 | FTA_1202 | -
MNXR146_i: (3R)-3-Hydroxypalmitoyl-[acyl-carrier-protein] hydro-lyase | H2O + trans-Hexadec-2-enoyl-[acp] <-> (3R)-3-Hydroxypalmitoyl-[acyl-carrier protein] | intracellular | 2.3.1.85, 2.3.1.86, 4.2.1.59, 4.2.1.61 | FTA_0571 | -
MNXR188_i: (3R)-3-Hydroxytetradecanoyl-[acyl-carrier-protein]:NADP+ oxidoreductase | H(+) + 3-Oxotetradecanoyl-[acp] + NADPH <-> (3R)-3-Hydroxytetradecanoyl-[acyl-carrier protein] + NADP(+) | intracellular | 1.1.1.100, 2.3.1.85, 2.3.1.86 | FTA_1202 | -
MNXR144_i: (3R)-3-Hydroxypalmitoyl-[acyl-carrier-protein] hydro-lyase | H2O + trans-Tetradec-2-enoyl-[acp] <-> (3R)-3-Hydroxytetradecanoyl-[acyl-carrier protein] | intracellular | 2.3.1.85, 2.3.1.86, 4.2.1.59, 4.2.1.61 | FTA_0571 | -
MNXR186_i: (3R)-3-Hydroxydodecanoyl-[acyl-carrier-protein]:NADP+ oxidoreductase | H(+) + 3-Oxododecanoyl-[acp] + NADPH <-> (R)-3-Hydroxydodecanoyl-[acp] + NADP(+) | intracellular | 1.1.1.100, 2.3.1.85, 2.3.1.86 | FTA_1202 | -
MNXR142_i: (3R)-3-Hydroxybutanoyl-[acyl-carrier-protein] hydro-lyase | H2O + trans-Dodec-2-enoyl-[acp] <-> (R)-3-Hydroxydodecanoyl-[acp] | intracellular | 2.3.1.85, 2.3.1.86, 4.2.1.58, 4.2.1.59, 4.2.1.60, 4.2.1.61 | FTA_0571 | -
MNXR185_i: (3R)-3-Hydroxydecanoyl-[acyl-carrier-protein]:NADP+ oxidoreductase | H(+) + 3-Oxodecanoyl-[acp] + NADPH <-> (3R)-3-Hydroxydecanoyl-[acyl-carrier protein] + NADP(+) | intracellular | 1.1.1.100, 2.3.1.85, 2.3.1.86 | FTA_1202 | -
MNXR141_i: (3R)-3-Hydroxybutanoyl-[acyl-carrier-protein] hydro-lyase | H2O + trans-Dec-2-enoyl-[acp] <-> (3R)-3-Hydroxydecanoyl-[acyl-carrier protein] | intracellular | 2.3.1.85, 2.3.1.86, 4.2.1.58, 4.2.1.59, 4.2.1.60, 4.2.1.61 | FTA_0571 | -
MNXR196_i: (3R)-3-Hydroxyoctanoyl-[acyl-carrier-protein]:NADP+ oxidoreductase | H(+) + 3-Oxooctanoyl-[acp] + NADPH <-> (3R)-3-Hydroxyoctanoyl-[acyl-carrier protein] + NADP(+) | intracellular | 1.1.1.100, 2.3.1.85, 2.3.1.86 | FTA_1202 | -
MNXR152_i: (3R)-3-Hydroxybutanoyl-[acyl-carrier-protein] hydro-lyase | H2O + trans-Oct-2-enoyl-[acp] <-> (3R)-3-Hydroxyoctanoyl-[acyl-carrier protein] | intracellular | 2.3.1.85, 2.3.1.86, 4.2.1.58, 4.2.1.59, 4.2.1.61 | FTA_0571 | -
MNXR195_i: (3R)-3-Hydroxyhexanoyl-[acyl-carrier-protein]:NADP+ oxidoreductase | H(+) + 3-Oxohexanoyl-[acp] + NADPH <-> (R)-3-Hydroxyhexanoyl-[acp] + NADP(+) | intracellular | 1.1.1.100, 2.3.1.85, 2.3.1.86 | FTA_1202 | -
MNXR151_i: (3R)-3-Hydroxybutanoyl-[acyl-carrier-protein] hydro-lyase | H2O + trans-Hex-2-enoyl-[acp] <-> (R)-3-Hydroxyhexanoyl-[acp] | intracellular | 2.3.1.85, 2.3.1.86, 4.2.1.58, 4.2.1.59 | FTA_0571 | -
MNXR15709_i: (3R)-3-Hydroxybutanoyl-[acyl-carrier protein]:NADP+ oxidoreductase | H(+) + acetoacetyl-[acyl-carrier protein] + NADPH <-> NADP(+) + (3R)-3-Hydroxybutanoyl-[acyl-carrier protein] | intracellular | 1.1.1.100, 2.3.1.85, 2.3.1.86 | FTA_1202 | -
MNXR7646_i: (3R)-3-Hydroxybutanoyl-[acyl-carrier-protein] hydro-lyase | H2O + But-2-enoyl-[acyl-carrier protein] <-> (3R)-3-Hydroxybutanoyl-[acyl-carrier protein] | intracellular | 4.2.1.58, 4.2.1.59 | FTA_0571 | -
MNXR1832_i: Tetradecanoyl-[acyl-carrier protein]:malonyl-CoA C-acyltransferase(decarboxylating, oxoacyl- and enoyl-reducing and thioester-hydrolysing) | H(+) + trans-Tetradec-2-enoyl-[acp] + NADPH <-> NADP(+) + myristoyl-[acyl-carrier protein] | intracellular | 1.3.1.10, 2.3.1.85 | FTA_1529 | -
MNXR36129_i: Tetradecanoyl-[acyl-carrier protein]:malonyl-[acyl-carrier-protein] C-acyltransferase (decarboxylating) | CO(2) + 3-oxopalmitoyl-[acyl-carrier protein] + holo-[acyl-carrier protein] <-> carboxyacetyl-[acyl-carrier protein] + myristoyl-[acyl-carrier protein] | intracellular | 2.3.1.179, 2.3.1.180, 2.3.1.41, 2.3.1.85, 2.3.1.86 | FTA_1200 | -
MNXR36022_i: Acyl-[acyl-carrier-protein]:malonyl-[acyl-carrier-protein] C-acyltransferase (decarboxylating) | acetyl-[acyl-carrier protein] + carboxyacetyl-[acyl-carrier protein] <-> acetoacetyl-[acyl-carrier protein] + CO(2) + holo-[acyl-carrier protein] | intracellular | 2.3.1.179, 2.3.1.180, 2.3.1.41, 2.3.1.85, 2.3.1.86 | FTA_1204 or FTA_1200 | -
MNXR35617_i: acetyl-CoA:[acyl-carrier-protein] S-acetyltransferase | CoA + acetyl-[acyl-carrier protein] <-> acetyl-CoA(4-) + holo-[acyl-carrier protein] | intracellular | 2.3.1.179, 2.3.1.180, 2.3.1.38, 2.3.1.41, 2.3.1.85, 2.3.1.86 | FTA_1204 | -
MNXR54913_i: dodecanoyl-[acyl-carrier-protein]:malonyl-[acyl-carrier-protein] C-acyltransferase (decarboxylating) | CO(2) + 3-Oxotetradecanoyl-[acp] + holo-[acyl-carrier protein] <-> carboxyacetyl-[acyl-carrier protein] + a dodecanoyl-[acp] | intracellular | 2.3.1.179, 2.3.1.180, 2.3.1.41, 2.3.1.85, 2.3.1.86 | FTA_1200 | -
MNXR55308_i: Dodecanoyl-[acyl-carrier protein]:malonyl-CoA C-acyltransferase(decarboxylating, oxoacyl- and enoyl-reducing) | H(+) + NADH(2-) + trans-Dodec-2-enoyl-[acp] <-> a dodecanoyl-[acp] + NAD(+) | intracellular | 1.3.1.9, 2.3.1.86 | FTA_1529 | -
MNXR55309_i: Dodecanoyl-[acyl-carrier protein]: malonyl-CoA C-acyltransferase(decarboxylating, oxoacyl- and enoyl-reducing and thioester-hydrolysing) | H(+) + trans-Dodec-2-enoyl-[acp] + NADPH <-> NADP(+) + a dodecanoyl-[acp] | intracellular | 1.3.1.10, 2.3.1.85 | FTA_1529 | -
MNXR1826_i: Decanoyl-[acyl-carrier protein]:malonyl-CoA C-acyltransferase(decarboxylating, oxoacyl- and enoyl-reducing and thioester-hydrolysing) | H(+) + trans-Dec-2-enoyl-[acp] + NADPH <-> decanoyl-[acyl-carrier protein] + NADP(+) | intracellular | 1.3.1.10, 2.3.1.85 | FTA_1529 | -
MNXR36128_i: Decanoyl-[acyl-carrier protein]:malonyl-[acyl-carrier-protein] C-acyltransferase (decarboxylating) | CO(2) + 3-Oxododecanoyl-[acp] + holo-[acyl-carrier protein] <-> decanoyl-[acyl-carrier protein] + carboxyacetyl-[acyl-carrier protein] | intracellular | 2.3.1.179, 2.3.1.180, 2.3.1.41, 2.3.1.85, 2.3.1.86 | FTA_1200 | -
MNXR1825_i: Decanoyl-[acyl-carrier protein]:malonyl-CoA C-acyltransferase(decarboxylating, oxoacyl- and enoyl-reducing) | H(+) + NADH(2-) + trans-Dec-2-enoyl-[acp] <-> decanoyl-[acyl-carrier protein] + NAD(+) | intracellular | 1.3.1.9, 2.3.1.86 | FTA_1529 | -
MNXR1831_i: Tetradecanoyl-[acyl-carrier protein]:malonyl-CoA C-acyltransferase(decarboxylating, oxoacyl- and enoyl-reducing) | H(+) + NADH(2-) + trans-Tetradec-2-enoyl-[acp] <-> myristoyl-[acyl-carrier protein] + NAD(+) | intracellular | 1.3.1.9, 2.3.1.86 | FTA_1529 | -
MNXR1847_i: Octanoyl-[acyl-carrier protein]:malonyl-CoA C-acyltransferase(decarboxylating, oxoacyl- and enoyl-reducing) | H(+) + NADH(2-) + trans-Oct-2-enoyl-[acp] <-> NAD(+) + octanoyl-[acyl-carrier protein] | intracellular | 1.3.1.9, 2.3.1.86 | FTA_1529 | -
MNXR1845_i: Hexanoyl-[acyl-carrier protein]:malonyl-CoA C-acyltransferase(decarboxylating, oxoacyl- and enoyl-reducing) | H(+) + NADH(2-) + trans-Hex-2-enoyl-[acp] <-> Hexanoyl-[acp] + NAD(+) | intracellular | 1.3.1.9, 2.3.1.86 | FTA_1529 | -
MNXR36126_i: hexanoyl-[acyl-carrier protein]:malonyl-[acyl-carrier-protein] C-acyltransferase (decarboxylating) | CO(2) + 3-Oxooctanoyl-[acp] + holo-[acyl-carrier protein] <-> carboxyacetyl-[acyl-carrier protein] + Hexanoyl-[acp] | intracellular | 2.3.1.179, 2.3.1.180, 2.3.1.41, 2.3.1.85, 2.3.1.86 | FTA_1200 | -
MNXR1846_i: Hexanoyl-[acyl-carrier protein]:oxoacyl- and enoyl-reducing and thioester-hydrolysing) | H(+) + trans-Hex-2-enoyl-[acp] + NADPH <-> Hexanoyl-[acp] + NADP(+) | intracellular | 1.3.1.10, 2.3.1.85 | FTA_1529 | -
MNXR1848_i: Octanoyl-[acyl-carrier protein]:malonyl-CoA C-acyltransferase(decarboxylating, oxoacyl- and enoyl-reducing and thioester-hydrolysing) | H(+) + trans-Oct-2-enoyl-[acp] + NADPH <-> NADP(+) + octanoyl-[acyl-carrier protein] | intracellular | 1.3.1.10, 2.3.1.85 | FTA_1529 | -
MNXR1844_i: Butyryl-[acyl-carrier protein]:malonyl-CoA C-acyltransferase(decarboxylating, oxoacyl- and enoyl-reducing and thioester-hydrolysing) | H(+) + But-2-enoyl-[acyl-carrier protein] + NADPH <-> Butyryl-[acp] + NADP(+) | intracellular | 1.3.1.10 | FTA_1529 | -
MNXR36125_i: butyryl-[acyl-carrier protein]:malonyl-[acyl-carrier-protein] C-acyltransferase (decarboxylating) | CO(2) + 3-Oxohexanoyl-[acp] + holo-[acyl-carrier protein] <-> carboxyacetyl-[acyl-carrier protein] + Butyryl-[acp] | intracellular | 2.3.1.179, 2.3.1.180, 2.3.1.41, 2.3.1.85, 2.3.1.86 | FTA_1200 | -
MNXR1843_i: Butyryl-[acyl-carrier protein]:malonyl-CoA C-acyltransferase(decarboxylating, oxoacyl- and enoyl-reducing) | H(+) + NADH(2-) + But-2-enoyl-[acyl-carrier protein] <-> Butyryl-[acp] + NAD(+) | intracellular | 1.3.1.9, 2.3.1.86 | FTA_1529 | -
MNXR36127_i: Octanoyl-[acyl-carrier protein]:malonyl-[acyl-carrier-protein] C-acyltransferase (decarboxylating) | CO(2) + 3-Oxodecanoyl-[acp] + holo-[acyl-carrier protein] <-> carboxyacetyl-[acyl-carrier protein] + octanoyl-[acyl-carrier protein] | intracellular | 2.3.1.179, 2.3.1.180, 2.3.1.41, 2.3.1.85, 2.3.1.86 | FTA_1200 | -
MNXR35619_i: Malonyl-CoA:[acyl-carrier-protein] S-malonyltransferase | CoA + carboxyacetyl-[acyl-carrier protein] <-> malonyl-CoA(5-) + holo-[acyl-carrier protein] | intracellular | 2.3.1.0, 2.3.1.39, 2.3.1.85, 2.3.1.86 | FTA_1203 | -
MNXR358_i: Acetyl-CoA:carbon-dioxide ligase (ADP-forming) | H(+) + malonyl-CoA(5-) + ADP + phosphate <-> acetyl-CoA(4-) + ATP + bicarbonate | intracellular | 6.4.1.2 | FTA_0313 or FTA_1384 or FTA_1677 or FTA_1678 | -
MNXR2003_i: Palmitate:CoA ligase (AMP-forming) | diphosphate(3-) + AMP + palmitoyl-CoA <-> palmitate + CoA + ATP | intracellular | 6.2.1.12, 6.2.1.3 | FTA_0620 or FTA_0728 | -

Genes: FTA_1529, FTA_0571, FTA_1200, FTA_1202, FTA_1204, FTA_1203, FTA_0620, FTA_0728, FTA_0313, FTA_1384, FTA_1677, FTA_1678, FTA_0590, FTA_1843